One subsystem of SRR9274651.asm1 (Gibbons-Lab/2021_microbiome_course_data), a genome-scale metabolic model of an organism or community that the file does not name: 17 reactions and 14 genes.
The model file names no subsystems; reactions are grouped by the subsystem or pathway that their identifiers have in BiGG, VMH, KEGG or MetaCyc, so a group may be only a fragment of its pathway.

reaction | equation | compartment | EC | gene rule | PMID
4-(cytidine 5'-diphospho)-2-C-methyl-D-erythritol kinase | 4-(cytidine 5'-diphospho)-2-C-methyl-D-erythritol + ATP → 2-phospho-4-(cytidine 5'-diphospho)-2-C-methyl-D-erythritol + ADP + H+ | cytosol | - | k141_1_120 | -
Dephospho-CoA kinase | ATP + Dephospho-CoA → ADP + Coenzyme A + H+ | cytosol | - | k141_12_284 | -
GTP cyclohydrolase II | GTP + 3 H2O → 2 5 Diamino 6 hydroxy 4 5 phosphoribosylamino pyrimidine + Formate + 2 H+ + Diphosphate | cytosol | - | - | -
ATP:GTP 3'-diphosphotransferase | ATP + GTP → AMP + Guanosine 3'-diphosphate 5'-triphosphate + H+ | cytosol | 2.7.6.5 | k141_10_33 or k141_10_61 | -
Hydroxymethylpyrimidine kinase (ATP) | 4-Amino-5-hydroxymethyl-2-methylpyrimidine + ATP → 4-Amino-2-methyl-5-phosphomethylpyrimidine + ADP + H+ | cytosol | - | k141_10_198 | -
Lipoate-ATP adenylate transferase | ATP + H+ + Lipoate → Lipoyl-AMP + Diphosphate | cytosol | - | k141_8_7 | -
NAD kinase | ATP + Nicotinamide adenine dinucleotide → ADP + Nicotinamide adenine dinucleotide phosphate + H+ | cytosol | - | k141_16_23 | -
Phosphopantothenate-cysteine ligase | D-4'-Phosphopantothenate + CTP + L-Cysteine → N-((R)-4-Phosphopantothenoyl)-L-cysteine + CMP + Diphosphate + H+ | cytosol | - | k141_11_202 | -
Riboflavin kinase | ATP + Riboflavin C17H20N4O6 → ADP + FMN C17H19N4O9P + H+ | cytosol | - | k141_7_34 | -
FMN adenylyltransferase | ATP + FMN C17H19N4O9P + H+ → Flavin adenine dinucleotide oxidized + Diphosphate | cytosol | - | k141_7_34 | -
Riboflavin synthase | 4-(1-D-Ribitylamino)-5-aminouracil + 3,4-dihydroxy-2-butanone 4-phosphate → 6,7-Dimethyl-8-(1-D-ribityl)lumazine + 2 H2O + Phosphate | cytosol | - | - | -
Staphyloferrin A Mediated Iron Acquisition | Fe2+ + Staphyloferrin A ⇌ Iron bound extracellular staphyloferrin A | extracellular space | - | k141_10_70 | -
Staphyloferrin B Mediated Iron Acquisition | Fe2+ + Staphyloferrin B ⇌ Iron bound extracellular staphyloferrin B | extracellular space | - | k141_10_70 | -
Hydrogen peroxide reductase (thioredoxin) | Hydrogen peroxide + Reduced thioredoxin → 2 H2O + Oxidized thioredoxin | cytosol | 1.11.1.15, 1.11.1.16 | k141_16_15 or k141_4_11 | -
Glycine-cleavage complex | GcvH N6-(lipoyl)lysine + Glycine + H+ → CO2 + S-Aminomethyldihydrolipoylprotein (gcvH) | cytosol | - | k141_4_16 | -
Glycine cleavage complex | S-Aminomethyldihydrolipoylprotein (gcvH) + 5,6,7,8-Tetrahydrofolate → Dihydrolipolprotein (gcvH) + 5,10-Methylenetetrahydrofolate + Ammonium | cytosol | - | k141_4_16 | -
Glycine-cleavage complex | Dihydrolipolprotein (gcvH) + Nicotinamide adenine dinucleotide ⇌ GcvH N6-(lipoyl)lysine + H+ + Nicotinamide adenine dinucleotide - reduced | cytosol | - | k141_16_61 and k141_4_16 | -

Genes: k141_1_120, k141_12_284, k141_7_34, k141_4_16, k141_16_61, k141_10_33, k141_10_61, k141_10_198, k141_8_7, k141_16_23, k141_11_202, k141_10_70, k141_16_15, k141_4_11

Subsystem: Cofactor and Prosthetic Group Metabolism